LINOLEATE METABOLISM in Homo sapiens
Subsystem of Recon3D_copy (cdanielmachado/fluxbound), a genome-scale metabolic model of Homo sapiens. It holds 9 reactions and 31 genes.
The model file names no subsystems; reactions are grouped by the subsystem or pathway that their identifiers have in BiGG, VMH, KEGG or MetaCyc, so a group may be only a fragment of its pathway.

1. RE3413
   4-hydroxy-2-nonenal ⇌ 3,4-epoxynonanal  (cytosol)
   MetaNetX MNXR103891

2. RE3417C
   1-hydroperoxy-8-carboxyoctyl 3,4-epoxynon-(2E)-enyl ether ⇌ Azelaic acid; nonanedioic acid + 3,4-epoxynonanal + 3 H+  (cytosol)

3. RE3420C
   1-hydroperoxy-8-carboxyoctyl 3,4-epoxynon-(2E)-enyl ether ⇌ Azelaic acid; nonanedioic acid + 4-oxo-2-nonenal + 5 H+  (cytosol)

4. RE2346
   4-hydroperoxy-2-nonenal ⇌ 4-oxo-2-nonenal + H2O  (cytosol)
   MetaNetX MNXR103656

5. Unspecific Monooxygenase
   H+ + Linoleic acid (all cis C18:2) n-6 + Nicotinamide adenine dinucleotide phosphate - reduced + O2 → 12(13)-EpOME + H2O + Nicotinamide adenine dinucleotide phosphate  (cytosol)
   Genes: CYP3A43 or CYP2D6 or CYP3A5 or CYP2C18 or CYP2E1 or CYP2J2 or CYP19A1 or CYP1B1 or CYP2C9 or CYP2C8 or CYP1A1 or CYP1A2 or CYP4B1 or CYP2U1 or CYP3A4 or CYP3A7 or CYP2C19 or CYP2S1 or CYP4F11 or CYP4Z1 or CYP4F12 or CYP4X1 or CYP4F8 or CYP2B6 or CYP2F1 or CYP2A13 or CYP2A7 or CYP2A6

6. Microsomal Epoxide Hydrolase
   12(13)-EpOME + H2O ⇌ 12,13-hydroxyoctadec-9(Z)-enoate  (cytosol)
   Genes: EPHX2
   MetaNetX MNXR103853

7. Microsomal Epoxide Hydrolase, EC 3.3.2.-
   9(10)-EpOME + H2O ⇌ 9,10-hydroxyoctadec-12(Z)-enoate  (cytosol)
   Genes: EPHX2
   Rhea 44033, 44032; KEGG R07122; MetaNetX MNXR103854

8. Linoleate 13S-Lipoxygenase
   Linoleic acid (all cis C18:2) n-6 + O2 → 13(S)-HPODE(1-) + H+  (cytosol)
   Genes: ALOX15 or ALOX15B

9. RE3411C
   13(S)-HPODE(1-) + H2O + H+ ⇌ Nonanoate + 4-hydroperoxy-2-nonenal  (cytosol)